Path2Models BMID000000140535: Phenylpropanoid biosynthesis
Organism: Thermotoga maritima (strain ATCC 43589 / MSB8 / DSM 3109 / JCM 10099)
2 reactions and 2 genes.
The model assigns no subsystems; reactions are grouped by the KEGG pathway of their KEGG reaction, so a group may be only a fragment of its pathway. Arrows are two-way because the pipeline did not curate directions.

- H2O + cis-beta-D-glucosyl-2-hydroxycinnamate ⇌ cis-2-coumarate + D-glucopyranose in the intracellular. beta-D-Glucosyl-2-coumarinate glucohydrolase (EC 3.2.1.21), encoded by TM0025 or TM0076.
- H2O + coumarin ⇌ H(+) + cis-2-coumarate in the intracellular. R04999, no gene assigned.

Genes: TM0025, TM0076